Biosynthesis of nucleotide sugars - Rosistilla ulvae
KEGG pathway ruv01250
Organism: Rosistilla ulvae (Prokaryotes > Bacteria > Planctomycetota > Rosistilla)
Genes are placed on KEGG's reference pathway by orthology. The organism may not use every step.
Class: Pathway map

CMP-KDO biosynthesis, ribulose-5P => CMP-KDO (module M00063, complete in this genome):
(1) D-Ribulose 5-phosphate => D-Arabinose 5-phosphate. D-Arabinose 5-phosphate <=> D-Ribulose 5-phosphate (R01530, EC 5.3.1.13). Catalysed by arabinose-5-phosphate isomerase: kdsD (EC9_19030).
(2) D-Arabinose 5-phosphate => 3-Deoxy-D-manno-octulosonate 8-phosphate. 3-Deoxy-D-manno-octulosonate 8-phosphate + Orthophosphate <=> Phosphoenolpyruvate + D-Arabinose 5-phosphate + H2O (R03254, EC 2.5.1.55). Catalysed by 2-dehydro-3-deoxyphosphooctonate aldolase (KDO 8-P synthase): kdsA (EC9_13430).
(3) 3-Deoxy-D-manno-octulosonate 8-phosphate => 3-Deoxy-D-manno-octulosonate. 3-Deoxy-D-manno-octulosonate 8-phosphate + H2O <=> 3-Deoxy-D-manno-octulosonate + Orthophosphate (R03350, EC 3.1.3.45). Catalysed by 3-deoxy-D-manno-octulosonate 8-phosphate phosphatase (KDO 8-P phosphatase): EC9_19040.
(4) 3-Deoxy-D-manno-octulosonate => CMP-3-deoxy-D-manno-octulosonate. CTP + 3-Deoxy-D-manno-octulosonate <=> Diphosphate + CMP-3-deoxy-D-manno-octulosonate (R03351, EC 2.7.7.38). Catalysed by 3-deoxy-manno-octulosonate cytidylyltransferase (CMP-KDO synthetase): kpsU (EC9_12850).

dTDP-L-Rha biosynthesis, Glc-1P => dTDP-L-Rha (module M00793, complete in this genome):
(1) D-Glucose 1-phosphate => dTDP-glucose. dTTP + D-Glucose 1-phosphate <=> Diphosphate + dTDP-glucose (R02328, EC 2.7.7.24). Catalysed by glucose-1-phosphate thymidylyltransferase: rmlA (EC9_31120).
(2) dTDP-glucose => dTDP-4-oxo-6-deoxy-D-glucose. dTDP-glucose <=> dTDP-4-oxo-6-deoxy-D-glucose + H2O (R06513, EC 4.2.1.46). Catalysed by dTDP-glucose 4,6-dehydratase: rffG_2 (EC9_31210).
(3) dTDP-4-oxo-6-deoxy-D-glucose <=> dTDP-4-dehydro-beta-L-rhamnose (R06514, EC 5.1.3.13). Catalysed by dTDP-4-dehydrorhamnose 3,5-epimerase: rfbC (EC9_19340).
(4) dTDP-4-dehydro-beta-L-rhamnose => dTDP-L-rhamnose. dTDP-L-rhamnose + NADP+ <=> dTDP-4-dehydro-beta-L-rhamnose + NADPH + H+ (R02777, EC 1.1.1.133). Catalysed by dTDP-4-dehydrorhamnose reductase: rmlD_3 (EC9_34220).

GDP-Man biosynthesis, Fru-6P => GDP-Man (module M01000, complete in this genome):
(1) D-Fructose 6-phosphate <=> D-Mannose 6-phosphate. D-Mannose 6-phosphate <=> D-Fructose 6-phosphate (R00772, EC 5.3.1.8). Catalysed by mannose-6-phosphate isomerase: yvyI (EC9_00780).
(2) D-Mannose 6-phosphate <=> D-Mannose 1-phosphate (R01818, EC 5.4.2.8). Catalysed by phosphomannomutase: glmM (EC9_21330).
(3) D-Mannose 1-phosphate => GDP-mannose. GTP + D-Mannose 1-phosphate <=> Diphosphate + GDP-mannose (R00885, EC 2.7.7.13). Catalysed by mannose-1-phosphate guanylyltransferase: manC (EC9_13860).

GDP-L-Fuc biosynthesis, GDP-Man => GDP-L-Fuc (module M01016, complete in this genome):
(1) GDP-mannose => GDP-4-dehydro-6-deoxy-D-mannose. GDP-mannose <=> GDP-4-dehydro-6-deoxy-D-mannose + H2O (R00888, EC 4.2.1.47). Catalysed by GDPmannose 4,6-dehydratase: gmd_1 (EC9_30470), gmd_2 (EC9_31200).
(2) GDP-4-dehydro-6-deoxy-D-mannose => GDP-L-fucose. GDP-L-fucose + NADP+ <=> GDP-4-dehydro-6-deoxy-D-mannose + NADPH + H+ (R05692, EC 1.1.1.271). Catalysed by GDP-L-fucose synthase: fcl (EC9_17630).

UDP-GlcA/GalA biosynthesis, UDP-Glc => UDP-GlcA => UDP-GalA (module M00999, complete in this genome):
(1) UDP-glucose => UDP-glucuronate. UDP-glucose + H2O + 2 NAD+ <=> UDP-glucuronate + 2 NADH + 2 H+ (R00286, EC 1.1.1.22). Catalysed by UDPglucose 6-dehydrogenase: tuaD (EC9_31240).
(2) UDP-glucuronate <=> UDP-D-galacturonate (R01385, EC 5.1.3.6). Catalysed by UDP-glucuronate 4-epimerase: rfbB_2 (EC9_52710).

UDP-MurNAc biosynthesis, Fru-6P => UDP-MurNAc (module M00995, partly present):
(1) D-Fructose 6-phosphate => D-Glucosamine 6-phosphate. L-Glutamine + D-Fructose 6-phosphate <=> L-Glutamate + D-Glucosamine 6-phosphate (R00768, EC 2.6.1.16). Catalysed by glutamine---fructose-6-phosphate transaminase (isomerizing): glmS (EC9_52690).
(2) D-Glucosamine 6-phosphate => alpha-D-Glucosamine 1-phosphate. Reaction R02060. No gene is listed for this step.
(3) alpha-D-Glucosamine 1-phosphate => N-Acetyl-alpha-D-glucosamine 1-phosphate. Acetyl-CoA + alpha-D-Glucosamine 1-phosphate <=> CoA + N-Acetyl-alpha-D-glucosamine 1-phosphate (R05332, EC 2.3.1.157). Catalysed by bifunctional UDP-N-acetylglucosamine pyrophosphorylase / glucosamine-1-phosphate N-acetyltransferase: glmU_2 (EC9_49460).
(4) N-Acetyl-alpha-D-glucosamine 1-phosphate => UDP-N-acetyl-alpha-D-glucosamine. UTP + N-Acetyl-alpha-D-glucosamine 1-phosphate <=> Diphosphate + UDP-N-acetyl-alpha-D-glucosamine (R00416, EC 2.7.7.23). Catalysed by UDP-N-acetylglucosamine/UDP-N-acetylgalactosamine diphosphorylase: EC9_45640; bifunctional UDP-N-acetylglucosamine pyrophosphorylase / glucosamine-1-phosphate N-acetyltransferase: glmU_2.
(5) UDP-N-acetyl-alpha-D-glucosamine => UDP-N-acetyl-3-(1-carboxyvinyl)-D-glucosamine. Reaction R00660. No gene is listed for this step.
(6) UDP-N-acetyl-3-(1-carboxyvinyl)-D-glucosamine => UDP-N-acetylmuramate. UDP-N-acetylmuramate + NAD+ <=> UDP-N-acetyl-3-(1-carboxyvinyl)-D-glucosamine + NADH + H+ (R03191, EC 1.3.1.98). Catalysed by UDP-N-acetylmuramate dehydrogenase: murB (EC9_16870). Alternatively: UDP-N-acetylmuramate + NADP+ <=> UDP-N-acetyl-3-(1-carboxyvinyl)-D-glucosamine + NADPH + H+ (R03192, EC 1.3.1.98). Catalysed by UDP-N-acetylmuramate dehydrogenase: murB.

CDP-Tyv biosynthesis, Glc-1P => CDP-Par => CDP-Tyv (module M01029, partly present):
(1) D-Glucose 1-phosphate => CDP-glucose. CTP + D-Glucose 1-phosphate <=> Diphosphate + CDP-glucose (R00956, EC 2.7.7.33). Catalysed by glucose-1-phosphate cytidylyltransferase: rfbF (EC9_19370).
(2) CDP-glucose => CDP-4-dehydro-6-deoxy-D-glucose. CDP-glucose <=> CDP-4-dehydro-6-deoxy-D-glucose + H2O (R02426, EC 4.2.1.45). Catalysed by CDP-glucose 4,6-dehydratase: rfbG (EC9_19360).
(3) CDP-4-dehydro-6-deoxy-D-glucose => CDP-4-dehydro-3,6-dideoxy-D-glucose. Reaction R03391 or R03392. No gene is listed for this step.
(4) CDP-4-dehydro-3,6-dideoxy-D-glucose => CDP-3,6-dideoxy-D-glucose. Reaction R04265. No gene is listed for this step.
(5) CDP-3,6-dideoxy-D-glucose <=> CDP-3,6-dideoxy-D-mannose (R04266, EC 5.1.3.10). Catalysed by CDP-paratose 2-epimerase: rfbE_1 (EC9_28470), rfbE_2 (EC9_31190).

UDP-Glc biosynthesis, Glc => UDP-Glc (module M00549, partly present):
(1) alpha-D-Glucose => alpha-D-Glucose 6-phosphate. ATP + alpha-D-Glucose <=> ADP + alpha-D-Glucose 6-phosphate (R01786, EC 2.7.1.2). Catalysed by glucokinase: glcK_1 (EC9_03950), glcK_2 (EC9_36290).
(2) alpha-D-Glucose 6-phosphate => D-Glucose 1-phosphate. D-Glucose 1-phosphate <=> alpha-D-Glucose 6-phosphate (R00959, EC 5.4.2.2). Catalysed by phosphoglucomutase: pgcA (EC9_21320).
(3) D-Glucose 1-phosphate => UDP-glucose. Reaction R00289. No gene is listed for this step.

Further reactions:
- UDP-N-acetyl-alpha-D-glucosamine => UDP-N-acetyl-2-amino-2-deoxy-D-glucuronate. UDP-N-acetyl-alpha-D-glucosamine + 2 NAD+ + H2O <=> UDP-N-acetyl-2-amino-2-deoxy-D-glucuronate + 2 NADH + 2 H+ (R00421, EC 1.1.1.136). Catalysed by UDP-N-acetyl-D-glucosamine dehydrogenase: wbpA (EC9_12220).
- UDP-N-acetyl-2-amino-2-deoxy-D-glucuronate => UDP-2-acetamido-2-deoxy-alpha-D-ribo-hex-3-uluronate. UDP-N-acetyl-2-amino-2-deoxy-D-glucuronate + NAD+ <=> UDP-2-acetamido-2-deoxy-alpha-D-ribo-hex-3-uluronate + NADH + H+ (R10140, EC 1.1.1.335). Catalysed by UDP-N-acetyl-2-amino-2-deoxyglucuronate dehydrogenase: pht4_1 (EC9_19640).
- N-Acetyl-alpha-D-galactosamine 1-phosphate => UDP-N-acetyl-D-galactosamine. UTP + N-Acetyl-alpha-D-galactosamine 1-phosphate <=> Diphosphate + UDP-N-acetyl-D-galactosamine (R10183, EC 2.7.7.83). Catalysed by UDP-N-acetylglucosamine/UDP-N-acetylgalactosamine diphosphorylase: EC9_45640.
- UDP-glucuronate => UDP-D-xylose. UDP-glucuronate <=> UDP-D-xylose + CO2 (R01384, EC 4.1.1.35). Catalysed by UDP-glucuronate decarboxylase: EC9_16080.
- alpha-D-Galactose 1-phosphate => UDP-alpha-D-galactose. UDP-glucose + alpha-D-Galactose 1-phosphate <=> D-Glucose 1-phosphate + UDP-alpha-D-galactose (R00955, EC 2.7.7.12). Catalysed by UDPglucose--hexose-1-phosphate uridylyltransferase: galT (EC9_14800).
- UDP-N-acetyl-alpha-D-glucosamine <=> UDP-N-acetyl-D-mannosamine (R00420, EC 5.1.3.14). Catalysed by UDP-N-acetylglucosamine 2-epimerase (non-hydrolysing): wecB (EC9_31220).
- UDP-glucose <=> UDP-alpha-D-galactose (R00291, EC 5.1.3.2). Catalysed by UDP-glucose 4-epimerase: rfbB_1 (EC9_31020), galE (EC9_44570).
- D-Glucose 1-phosphate => ADP-glucose. ATP + D-Glucose 1-phosphate <=> Diphosphate + ADP-glucose (R00948, EC 2.7.7.27). Catalysed by glucose-1-phosphate adenylyltransferase: glgC_1 (EC9_01450), glgC_2 (EC9_16960).
- alpha-D-Glucose 6-phosphate <=> D-Fructose 6-phosphate (R13199, EC 5.3.1.9). Catalysed by glucose-6-phosphate isomerase: pgi_1 (EC9_27640), pgi_2 (EC9_53870).
- D-Fructose => D-Fructose 6-phosphate. ATP + D-Fructose <=> ADP + D-Fructose 6-phosphate (R00760, EC 2.7.1.4). Catalysed by fructokinase: kdgK_3 (EC9_40760).

Modules complete in this genome:
- CMP-KDO biosynthesis, ribulose-5P => CMP-KDO (M00063)
- dTDP-L-Rha biosynthesis, Glc-1P => dTDP-L-Rha (M00793)
- GDP-L-Fuc biosynthesis, GDP-Man => GDP-L-Fuc (M01016)
- UDP-GlcA/GalA biosynthesis, UDP-Glc => UDP-GlcA => UDP-GalA (M00999)
- GDP-Man biosynthesis, Fru-6P => GDP-Man (M01000)
